Citric acid cycle in Escherichia coli KTE218
Subsystem of AGORA2 Escherichia coli KTE218, a genome-scale metabolic model of Escherichia coli KTE218, version 2.01. It holds 26 reactions and 46 genes.

1. aconitase (half-reaction A, Citrate hydro-lyase) (ACONTa), EC 4.2.1.3
   Citrate <=> cis-Aconitate + H2O  (cytosol)
   Genes: A17A_RS18470 or (A17A_RS12815 and A17A_RS12815)

2. aconitase (half-reaction B, Isocitrate hydro-lyase) (ACONTb), EC 4.2.1.3
   cis-Aconitate + H2O <=> Isocitrate  (cytosol)
   Genes: A17A_RS18470 or (A17A_RS12815 and A17A_RS12815)

3. isocitrate dehydrogenase NAD irreversible (ICDHxi)
   Isocitrate + NAD+ => 2-Oxoglutarate + CO2 + NADH  (cytosol)

4. 2-oxoglutarate dehydrogenase (r0163c), EC 1.2.4.2
   2-Oxoglutarate + H+ + Thiamine diphosphate => 3-Carboxy-1-hydroxypropyl-ThPP + CO2  (cytosol)
   Genes: 1181764.3.1614_11.peg or 1181764.3.1615_12.peg or 1181764.3.378_11.peg or 1181764.3.379_12.peg or 1181764.3.380_13.peg or 1181764.3.994_13.peg

5. 3-Carboxy-1-hydroxypropyl-ThPP:lipoamide (3CARLPDH), EC 1.2.4.2
   3-Carboxy-1-hydroxypropyl-ThPP + lipoamide <=> S-Succinyldihydrolipoamide + Thiamine diphosphate  (cytosol)
   Genes: 1181764.3.1614_11.peg or 1181764.3.1615_12.peg or 1181764.3.378_11.peg or 1181764.3.379_12.peg or 1181764.3.380_13.peg or 1181764.3.994_13.peg

6. Isocitrate Dehydrogenase (NADP) (ICDHy), EC 1.1.1.42
   Isocitrate + NADP+ => 2-Oxoglutarate + CO2 + NADPH  (cytosol)
   Genes: 1181764.3.2012_7.peg or 1181764.3.2080_7.peg

7. Isocitrate lyase (ICL), EC 4.1.3.1
   Isocitrate => glyoxylate + Succinate  (cytosol)
   Genes: 1181764.3.324_41.peg

8. succinate dehydrogenase (SUCD1i)
   FAD + Succinate => FADH2 + Fumarate  (cytosol)

9. fumarate reductase (FRD2), EC 1.3.99.1
   Fumarate + Menaquinol 8 => Menaquinone 8 + Succinate  (cytosol)
   Genes: 1181764.3.599_26.peg or 1181764.3.600_24.peg

10. Malate dehydrogenase (menaquinone 8 as acceptor) (MDH3), EC 1.1.5.4
   L-malate + Menaquinone 8 => Menaquinol 8 + Oxaloacetate  (cytosol)
   Genes: 1181764.3.3162_40.peg

11. Malate Dehydrogenase (MDH), EC 1.1.1.299, 1.1.1.37
   L-malate + NAD+ <=> H+ + NADH + Oxaloacetate  (cytosol)
   Genes: 1181764.3.1686_38.peg or 1181764.3.384_38.peg or 1181764.3.4045_38.peg or 1181764.3.4261_38.peg

12. ITP oxaloacetate carboxy lyase adding ITP phosphoenolpyruvate forming, irreversible (OAACLi)
   ITP(3-) + Oxaloacetate => CO2 + IDP(3-) + Phosphoenolpyruvate  (cytosol)
   Genes: A17A_RS01240

13. Oxaloacetate synthase, reversible (OAASr), EC 2.3.3.1, 2.3.3.3, 4.1.3.7
   Citrate + CoA + H+ <=> Acetyl-CoA + H2O + Oxaloacetate  (cytosol)
   Genes: 1181764.3.1608.peg

14. phosphoenolpyruvate carboxykinase (PPCK), EC 4.1.1.49
   ATP + Oxaloacetate => ADP + CO2 + Phosphoenolpyruvate  (cytosol)
   Genes: A17A_RS02460

15. succinate dehydrogenase (irreversible) (menaquinone8) (SUCDimq)
   Menaquinone 8 + Succinate => Fumarate + Menaquinol 8  (cytosol)
   Genes: 1181764.3.1610_29.peg or 1181764.3.1611_33.peg

16. fumarate reductase (FRD3), EC 1.3.99.1
   2-Demethylmenaquinol 8 + Fumarate => 2-Demethylmenaquinone 8 + Succinate  (cytosol)
   Genes: 1181764.3.599_26.peg or 1181764.3.600_24.peg

17. succinate dehydrogenase (irreversible) (SUCDi), EC 1.3.5.2
   Ubiquinone-8 + Succinate => Fumarate + Ubiquinol-8  (cytosol)
   Genes: 1181764.3.1610_29.peg or 1181764.3.1611_33.peg

18. fumarate reductase (FRD7), EC 1.3.99.1
   Fumarate + Ubiquinol-8 => Ubiquinone-8 + Succinate  (cytosol)

19. succinyl-CoA synthetase (ADP-forming) (SUCOAS), EC 6.2.1.5
   ATP + CoA + Succinate <=> ADP + phosphate + Succinyl-CoA  (cytosol)
   Genes: 1181764.3.1616_21.peg or 1181764.3.1617_20.peg or 1181764.3.381_21.peg or 1181764.3.382_20.peg

20. succinyl-CoA:enzyme N6-(dihydrolipoyl)lysine S-succinyltransferase, irreversible (r0556ci)
   dihydrolipoamide + Succinyl-CoA => S-Succinyldihydrolipoamide + CoA  (cytosol)
   Genes: 1181764.3.1614_11.peg or 1181764.3.1615_12.peg or 1181764.3.378_11.peg or 1181764.3.379_12.peg or 1181764.3.380_13.peg or 1181764.3.994_13.peg

21. Fumarase (FUM), EC 4.2.1.2
   Fumarate + H2O <=> L-malate  (cytosol)
   Genes: 1181764.3.2466_36.peg or 1181764.3.2467_34.peg or 1181764.3.469_34.peg or 1181764.3.585_36.peg

22. (S)-Malate:FAD oxidoreductase, irreversible (MALFADOi)
   FAD + L-malate => FADH2 + Oxaloacetate  (cytosol)
   Genes: A17A_RS08385 or WP_000758067.1

23. Malate dehydrogenase (ubiquinone 8 as acceptor) (MDH2), EC 1.1.5.4
   L-malate + Ubiquinone-8 => Oxaloacetate + Ubiquinol-8  (cytosol)
   Genes: 1181764.3.3162_40.peg

24. malic enzyme (NAD) (ME1), EC 1.1.1.38
   L-malate + NAD+ => CO2 + NADH + Pyruvate  (cytosol)
   Genes: A17A_RS12090 or WP_000433460.1

25. Citrate Lyase (CITL), EC 4.1.3.6
   Citrate => Acetate + Oxaloacetate  (cytosol)
   Genes: A17A_RS16105 or A17A_RS16110 or A17A_RS16100

26. succinate dehyrdogenase (SUCD4), EC 1.3.99.1
   FADH2 + Ubiquinone-8 <=> FAD + Ubiquinol-8  (cytosol)
   Genes: ((A17A_RS20050 or WP_000775540.1 or A17A_RS15670 or A17A_RS20295) and (A17A_RS20300 or A17A_RS15665)) or A17A_RS15680 or A17A_RS15675

Genes: 1181764.3.1614_11.peg, 1181764.3.1615_12.peg, 1181764.3.378_11.peg, 1181764.3.379_12.peg, 1181764.3.380_13.peg, 1181764.3.994_13.peg, A17A_RS18470, A17A_RS12815, A17A_RS16105, A17A_RS16110, A17A_RS16100, 1181764.3.599_26.peg, 1181764.3.600_24.peg, 1181764.3.2466_36.peg, 1181764.3.2467_34.peg, 1181764.3.469_34.peg, 1181764.3.585_36.peg, 1181764.3.2012_7.peg, 1181764.3.2080_7.peg, 1181764.3.324_41.peg, A17A_RS08385, WP_000758067.1, 1181764.3.1686_38.peg, 1181764.3.384_38.peg, 1181764.3.4045_38.peg, 1181764.3.4261_38.peg, 1181764.3.3162_40.peg, A17A_RS12090, WP_000433460.1, A17A_RS01240, 1181764.3.1608.peg, A17A_RS02460, A17A_RS20050, WP_000775540.1, A17A_RS15670, A17A_RS20295, A17A_RS20300, A17A_RS15665, A17A_RS15680, A17A_RS15675, 1181764.3.1610_29.peg, 1181764.3.1611_33.peg, 1181764.3.1616_21.peg, 1181764.3.1617_20.peg, 1181764.3.381_21.peg, 1181764.3.382_20.peg